Metabolic pathways - Sporothrix schenckii (part 1 of 10)
KEGG pathway ssck01100
Organism: Sporothrix schenckii (Eukaryotes > Fungi > Ascomycetes > Sordariomycetes)
Derived from the reference map by orthology, which does not show that the pathway is active here.
Class: Pathway map

Fatty acid biosynthesis, elongation (module M00083, complete in this genome)
(1) Acetyl-[acyl-carrier protein] + Malonyl-[acyl-carrier protein] <=> Acetoacetyl-[acp]. Acetyl-[acyl-carrier protein] + Malonyl-[acyl-carrier protein] <=> Acetoacetyl-[acp] + CO2 + Acyl-carrier protein (R04355, EC 2.3.1.179, 2.3.1.86). Catalysed by fatty acid synthase subunit alpha, fungi type: SPSK_04795; 3-oxoacyl-[acyl-carrier-protein] synthase II: SPSK_07150.
(2) Acetoacetyl-[acp] <=> (3R)-3-Hydroxybutanoyl-[acyl-carrier protein]. (3R)-3-Hydroxybutanoyl-[acyl-carrier protein] + NADP+ <=> Acetoacetyl-[acp] + NADPH + H+ (R04533, EC 1.1.1.100, 2.3.1.86). Catalysed by 3-oxoacyl-[acyl-carrier protein] reductase: SPSK_00871, SPSK_02700; fatty acid synthase subunit alpha, fungi type: SPSK_04795.
(3) (3R)-3-Hydroxybutanoyl-[acyl-carrier protein] <=> But-2-enoyl-[acyl-carrier protein]. (3R)-3-Hydroxybutanoyl-[acyl-carrier protein] <=> But-2-enoyl-[acyl-carrier protein] + H2O (R04428, EC 2.3.1.86). Catalysed by fatty acid synthase subunit beta, fungi type: SPSK_04790.
(4) But-2-enoyl-[acyl-carrier protein] <=> Butyryl-[acp]. Butyryl-[acp] + NADP+ <=> But-2-enoyl-[acyl-carrier protein] + NADPH + H+ (R04430, EC 2.3.1.86, 1.3.1.-). Catalysed by fatty acid synthase subunit beta, fungi type: SPSK_04790; mitochondrial enoyl-[acyl-carrier protein] reductase / trans-2-enoyl-CoA reductase: SPSK_06296.
(5) Butyryl-[acp] + Malonyl-[acyl-carrier protein] <=> 3-Oxohexanoyl-[acp]. Butyryl-[acp] + Malonyl-[acyl-carrier protein] <=> 3-Oxohexanoyl-[acp] + CO2 + Acyl-carrier protein (R04952, EC 2.3.1.179, 2.3.1.86). Catalysed by fatty acid synthase subunit alpha, fungi type: SPSK_04795; 3-oxoacyl-[acyl-carrier-protein] synthase II: SPSK_07150.
(6) 3-Oxohexanoyl-[acp] <=> (3R)-3-Hydroxyhexanoyl-[acyl-carrier protein]. (3R)-3-Hydroxyhexanoyl-[acyl-carrier protein] + NADP+ <=> 3-Oxohexanoyl-[acp] + NADPH + H+ (R04953, EC 1.1.1.100, 2.3.1.86). Catalysed by 3-oxoacyl-[acyl-carrier protein] reductase: SPSK_00871, SPSK_02700; fatty acid synthase subunit alpha, fungi type: SPSK_04795.
(7) (3R)-3-Hydroxyhexanoyl-[acyl-carrier protein] <=> trans-Hex-2-enoyl-[acp]. (3R)-3-Hydroxyhexanoyl-[acyl-carrier protein] <=> trans-Hex-2-enoyl-[acp] + H2O (R04954, EC 2.3.1.86). Catalysed by fatty acid synthase subunit beta, fungi type: SPSK_04790.
(8) trans-Hex-2-enoyl-[acp] <=> Hexanoyl-[acp]. Hexanoyl-[acp] + NADP+ <=> trans-Hex-2-enoyl-[acp] + NADPH + H+ (R04956, EC 2.3.1.86, 1.3.1.-). Catalysed by fatty acid synthase subunit beta, fungi type: SPSK_04790; mitochondrial enoyl-[acyl-carrier protein] reductase / trans-2-enoyl-CoA reductase: SPSK_06296.
(9) Hexanoyl-[acp] + Malonyl-[acyl-carrier protein] <=> 3-Oxooctanoyl-[acp]. Hexanoyl-[acp] + Malonyl-[acyl-carrier protein] <=> 3-Oxooctanoyl-[acp] + CO2 + Acyl-carrier protein (R04957, EC 2.3.1.179, 2.3.1.86). Catalysed by fatty acid synthase subunit alpha, fungi type: SPSK_04795; 3-oxoacyl-[acyl-carrier-protein] synthase II: SPSK_07150.
(10) 3-Oxooctanoyl-[acp] <=> (3R)-3-Hydroxyoctanoyl-[acyl-carrier protein]. (3R)-3-Hydroxyoctanoyl-[acyl-carrier protein] + NADP+ <=> 3-Oxooctanoyl-[acp] + NADPH + H+ (R04536, EC 1.1.1.100, 2.3.1.86). Catalysed by 3-oxoacyl-[acyl-carrier protein] reductase: SPSK_00871, SPSK_02700; fatty acid synthase subunit alpha, fungi type: SPSK_04795.
(11) (3R)-3-Hydroxyoctanoyl-[acyl-carrier protein] <=> trans-Oct-2-enoyl-[acp]. (3R)-3-Hydroxyoctanoyl-[acyl-carrier protein] <=> trans-Oct-2-enoyl-[acp] + H2O (R04537, EC 2.3.1.86). Catalysed by fatty acid synthase subunit beta, fungi type: SPSK_04790.
(12) trans-Oct-2-enoyl-[acp] <=> Octanoyl-[acp]. Octanoyl-[acp] + NADP+ <=> trans-Oct-2-enoyl-[acp] + NADPH + H+ (R04959, EC 2.3.1.86, 1.3.1.-). Catalysed by fatty acid synthase subunit beta, fungi type: SPSK_04790; mitochondrial enoyl-[acyl-carrier protein] reductase / trans-2-enoyl-CoA reductase: SPSK_06296.
(13) Octanoyl-[acp] + Malonyl-[acyl-carrier protein] <=> 3-Oxodecanoyl-[acp]. Octanoyl-[acp] + Malonyl-[acyl-carrier protein] <=> 3-Oxodecanoyl-[acp] + CO2 + Acyl-carrier protein (R04960, EC 2.3.1.179, 2.3.1.86). Catalysed by fatty acid synthase subunit alpha, fungi type: SPSK_04795; 3-oxoacyl-[acyl-carrier-protein] synthase II: SPSK_07150.
(14) 3-Oxodecanoyl-[acp] <=> (3R)-3-Hydroxydecanoyl-[acyl-carrier protein]. (3R)-3-Hydroxydecanoyl-[acyl-carrier protein] + NADP+ <=> 3-Oxodecanoyl-[acp] + NADPH (R04534, EC 1.1.1.100, 2.3.1.86). Catalysed by 3-oxoacyl-[acyl-carrier protein] reductase: SPSK_00871, SPSK_02700; fatty acid synthase subunit alpha, fungi type: SPSK_04795.
(15) (3R)-3-Hydroxydecanoyl-[acyl-carrier protein] <=> trans-Dec-2-enoyl-[acp]. (3R)-3-Hydroxydecanoyl-[acyl-carrier protein] <=> trans-Dec-2-enoyl-[acp] + H2O (R04535, EC 2.3.1.86). Catalysed by fatty acid synthase subunit beta, fungi type: SPSK_04790.
(16) trans-Dec-2-enoyl-[acp] <=> Decanoyl-[acp]. Decanoyl-[acp] + NADP+ <=> trans-Dec-2-enoyl-[acp] + NADPH + H+ (R04962, EC 2.3.1.86, 1.3.1.-). Catalysed by fatty acid synthase subunit beta, fungi type: SPSK_04790; mitochondrial enoyl-[acyl-carrier protein] reductase / trans-2-enoyl-CoA reductase: SPSK_06296.
(17) Decanoyl-[acp] + Malonyl-[acyl-carrier protein] <=> 3-Oxododecanoyl-[acp]. Decanoyl-[acp] + Malonyl-[acyl-carrier protein] <=> 3-Oxododecanoyl-[acp] + CO2 + Acyl-carrier protein (R04963, EC 2.3.1.179, 2.3.1.86). Catalysed by fatty acid synthase subunit alpha, fungi type: SPSK_04795; 3-oxoacyl-[acyl-carrier-protein] synthase II: SPSK_07150.
(18) 3-Oxododecanoyl-[acp] <=> (3R)-3-Hydroxydodecanoyl-[acyl-carrier protein]. (3R)-3-Hydroxydodecanoyl-[acyl-carrier protein] + NADP+ <=> 3-Oxododecanoyl-[acp] + NADPH + H+ (R04964, EC 1.1.1.100, 2.3.1.86). Catalysed by 3-oxoacyl-[acyl-carrier protein] reductase: SPSK_00871, SPSK_02700; fatty acid synthase subunit alpha, fungi type: SPSK_04795.
(19) (3R)-3-Hydroxydodecanoyl-[acyl-carrier protein] <=> trans-Dodec-2-enoyl-[acp]. (3R)-3-Hydroxydodecanoyl-[acyl-carrier protein] <=> trans-Dodec-2-enoyl-[acp] + H2O (R04965, EC 2.3.1.86). Catalysed by fatty acid synthase subunit beta, fungi type: SPSK_04790.
(20) trans-Dodec-2-enoyl-[acp] <=> Dodecanoyl-[acyl-carrier protein]. Dodecanoyl-[acyl-carrier protein] + NADP+ <=> trans-Dodec-2-enoyl-[acp] + NADPH + H+ (R04725, EC 2.3.1.86, 1.3.1.-). Catalysed by fatty acid synthase subunit beta, fungi type: SPSK_04790; mitochondrial enoyl-[acyl-carrier protein] reductase / trans-2-enoyl-CoA reductase: SPSK_06296.
(21) Dodecanoyl-[acyl-carrier protein] + Malonyl-[acyl-carrier protein] <=> 3-Oxotetradecanoyl-[acp]. Dodecanoyl-[acyl-carrier protein] + Malonyl-[acyl-carrier protein] <=> 3-Oxotetradecanoyl-[acp] + CO2 + Acyl-carrier protein (R04726, EC 2.3.1.179, 2.3.1.86). Catalysed by fatty acid synthase subunit alpha, fungi type: SPSK_04795; 3-oxoacyl-[acyl-carrier-protein] synthase II: SPSK_07150.
(22) 3-Oxotetradecanoyl-[acp] <=> (3R)-3-Hydroxytetradecanoyl-[acyl-carrier protein]. (3R)-3-Hydroxytetradecanoyl-[acyl-carrier protein] + NADP+ <=> 3-Oxotetradecanoyl-[acp] + NADPH + H+ (R04566, EC 1.1.1.100, 2.3.1.86). Catalysed by 3-oxoacyl-[acyl-carrier protein] reductase: SPSK_00871, SPSK_02700; fatty acid synthase subunit alpha, fungi type: SPSK_04795.
(23) (3R)-3-Hydroxytetradecanoyl-[acyl-carrier protein] <=> trans-Tetradec-2-enoyl-[acp]. (3R)-3-Hydroxytetradecanoyl-[acyl-carrier protein] <=> trans-Tetradec-2-enoyl-[acp] + H2O (R04568, EC 2.3.1.86). Catalysed by fatty acid synthase subunit beta, fungi type: SPSK_04790.
(24) trans-Tetradec-2-enoyl-[acp] <=> Tetradecanoyl-[acp]. Tetradecanoyl-[acp] + NADP+ <=> trans-Tetradec-2-enoyl-[acp] + NADPH + H+ (R04967, EC 2.3.1.86, 1.3.1.-). Catalysed by fatty acid synthase subunit beta, fungi type: SPSK_04790; mitochondrial enoyl-[acyl-carrier protein] reductase / trans-2-enoyl-CoA reductase: SPSK_06296.
(25) Tetradecanoyl-[acp] + Malonyl-[acyl-carrier protein] <=> 3-Oxohexadecanoyl-[acp]. Tetradecanoyl-[acp] + Malonyl-[acyl-carrier protein] <=> 3-Oxohexadecanoyl-[acp] + CO2 + Acyl-carrier protein (R04968, EC 2.3.1.179, 2.3.1.86). Catalysed by fatty acid synthase subunit alpha, fungi type: SPSK_04795; 3-oxoacyl-[acyl-carrier-protein] synthase II: SPSK_07150.
(26) 3-Oxohexadecanoyl-[acp] <=> (3R)-3-Hydroxypalmitoyl-[acyl-carrier protein]. (3R)-3-Hydroxypalmitoyl-[acyl-carrier protein] + NADP+ <=> 3-Oxohexadecanoyl-[acp] + NADPH + H+ (R04543, EC 1.1.1.100, 2.3.1.86). Catalysed by 3-oxoacyl-[acyl-carrier protein] reductase: SPSK_00871, SPSK_02700; fatty acid synthase subunit alpha, fungi type: SPSK_04795.
(27) (3R)-3-Hydroxypalmitoyl-[acyl-carrier protein] <=> trans-Hexadec-2-enoyl-[acp]. (3R)-3-Hydroxypalmitoyl-[acyl-carrier protein] <=> trans-Hexadec-2-enoyl-[acp] + H2O (R04544, EC 2.3.1.86). Catalysed by fatty acid synthase subunit beta, fungi type: SPSK_04790.
(28) trans-Hexadec-2-enoyl-[acp] <=> Hexadecanoyl-[acp]. Hexadecanoyl-[acp] + NADP+ <=> trans-Hexadec-2-enoyl-[acp] + NADPH + H+ (R04970, EC 2.3.1.86, 1.3.1.-). Catalysed by fatty acid synthase subunit beta, fungi type: SPSK_04790; mitochondrial enoyl-[acyl-carrier protein] reductase / trans-2-enoyl-CoA reductase: SPSK_06296.

N-glycan precursor biosynthesis (module M00055, complete in this genome)
(1) Dolichyl phosphate <=> N-Acetyl-D-glucosaminyldiphosphodolichol. UDP-N-acetyl-alpha-D-glucosamine + Dolichyl phosphate <=> UMP + N-Acetyl-D-glucosaminyldiphosphodolichol (R05969, EC 2.7.8.15). Catalysed by UDP-N-acetylglucosamine--dolichyl-phosphate N-acetylglucosaminephosphotransferase: SPSK_04245.
(2) N-Acetyl-D-glucosaminyldiphosphodolichol <=> N,N'-Chitobiosyldiphosphodolichol. UDP-N-acetyl-D-glucosamine + N-Acetyl-D-glucosaminyldiphosphodolichol <=> UDP + N,N'-Chitobiosyldiphosphodolichol (R05970, EC 2.4.1.141). Catalysed by beta-1,4-N-acetylglucosaminyltransferase: SPSK_05538; beta-1,4-N-acetylglucosaminyltransferase: SPSK_04476.
(3) N,N'-Chitobiosyldiphosphodolichol <=> (GlcNAc)2 (Man)1 (PP-Dol)1. GDP-D-mannose + N,N'-Chitobiosyldiphosphodolichol <=> GDP + G00003 (R05972, EC 2.4.1.142). Catalysed by beta-1,4-mannosyltransferase: SPSK_09170.
(4) (GlcNAc)2 (Man)1 (PP-Dol)1 <=> (GlcNAc)2 (Man)2 (PP-Dol)1. GDP-D-mannose + G00003 <=> GDP + G00004 (R05973, EC 2.4.1.132). Catalysed by alpha-1,3/alpha-1,6-mannosyltransferase: SPSK_04214.
(5) (GlcNAc)2 (Man)2 (PP-Dol)1 <=> (GlcNAc)2 (Man)3 (PP-Dol)1. GDP-D-mannose + G00004 <=> GDP + G00005 (R06238, EC 2.4.1.257). Catalysed by alpha-1,3/alpha-1,6-mannosyltransferase: SPSK_04214.
(6) (GlcNAc)2 (Man)3 (PP-Dol)1 <=> (GlcNAc)2 (Man)4 (PP-Dol)1. G00005 + GDP-D-mannose <=> G10526 + GDP (R06127, EC 2.4.1.131). Catalysed by alpha-1,2-mannosyltransferase: SPSK_01090.
(7) (GlcNAc)2 (Man)4 (PP-Dol)1 <=> (GlcNAc)2 (Man)5 (PP-Dol)1. G10526 + GDP-D-mannose <=> G00006 + GDP (R06128, EC 2.4.1.131). Catalysed by alpha-1,2-mannosyltransferase: SPSK_01090.
(8) (GlcNAc)2 (Man)5 (PP-Dol)1 <=> (GlcNAc)2 (Man)6 (PP-Dol)1. Dolichyl phosphate D-mannose + G00006 <=> Dolichyl phosphate + G10595 (R06258, EC 2.4.1.258). Catalysed by alpha-1,3-mannosyltransferase: SPSK_09197.
(9) (GlcNAc)2 (Man)6 (PP-Dol)1 <=> (GlcNAc)2 (Man)7 (PP-Dol)1. Dolichyl phosphate D-mannose + G10595 <=> Dolichyl phosphate + G10596 (R06259, EC 2.4.1.259). Catalysed by alpha-1,2-mannosyltransferase: SPSK_08850.
(10) (GlcNAc)2 (Man)7 (PP-Dol)1 <=> (GlcNAc)2 (Man)8 (PP-Dol)1. Dolichyl phosphate D-mannose + G10596 <=> Dolichyl phosphate + G10597 (R06260, EC 2.4.1.260). Catalysed by alpha-1,6-mannosyltransferase: SPSK_08732.
(11) (GlcNAc)2 (Man)8 (PP-Dol)1 <=> (GlcNAc)2 (Man)9 (PP-Dol)1. Dolichyl phosphate D-mannose + G10597 <=> Dolichyl phosphate + G00007 (R06261, EC 2.4.1.261). Catalysed by alpha-1,2-mannosyltransferase: SPSK_08850.
(12) From the substrate of step 1: Dolichyl phosphate <=> Dolichyl beta-D-glucosyl phosphate. UDP-glucose + Dolichyl phosphate <=> UDP + Dolichyl beta-D-glucosyl phosphate (R01005, EC 2.4.1.117). Catalysed by dolichyl-phosphate beta-glucosyltransferase: SPSK_03383.
(13) Dolichyl beta-D-glucosyl phosphate + (GlcNAc)2 (Man)9 (PP-Dol)1 <=> (Glc)1 (GlcNAc)2 (Man)9 (PP-Dol)1. Dolichyl D-glucosyl phosphate + G00007 <=> Dolichyl phosphate + G10598 (R06262, EC 2.4.1.267). Catalysed by alpha-1,3-glucosyltransferase: SPSK_01578.
(14) (Glc)1 (GlcNAc)2 (Man)9 (PP-Dol)1 <=> (Glc)2 (GlcNAc)2 (Man)9 (PP-Dol)1. Dolichyl D-glucosyl phosphate + G10598 <=> Dolichyl phosphate + G10599 (R06263, EC 2.4.1.265). Catalysed by alpha-1,3-glucosyltransferase: SPSK_07392.
(15) (Glc)2 (GlcNAc)2 (Man)9 (PP-Dol)1 <=> (Glc)3 (GlcNAc)2 (Man)9 (PP-Dol)1. Dolichyl D-glucosyl phosphate + G10599 <=> Dolichyl phosphate + G00008 (R06264, EC 2.4.1.256). Catalysed by alpha-1,2-glucosyltransferase: SPSK_08598.

Citrate cycle (TCA cycle, Krebs cycle) (module M00009, complete in this genome)
(1) Acetyl-CoA + Oxaloacetate <=> Citrate. Citrate + CoA <=> Acetyl-CoA + H2O + Oxaloacetate (R00351, EC 2.3.3.1, 2.3.3.5). Catalysed by citrate synthase: SPSK_02464, SPSK_09045, SPSK_09168.
(2) Citrate <=> Isocitrate. Citrate <=> cis-Aconitate + H2O (R01325, EC 4.2.1.3). Catalysed by aconitate hydratase: SPSK_00414. Then: Isocitrate <=> cis-Aconitate + H2O (R01900, EC 4.2.1.3). Catalysed by aconitate hydratase: SPSK_00414. Alternatively: Citrate <=> Isocitrate (R01324, EC 4.2.1.3). Catalysed by aconitate hydratase: SPSK_00414.
(3) Isocitrate <=> 2-Oxoglutarate. Isocitrate + NADP+ <=> Oxalosuccinate + NADPH + H+ (R01899, EC 1.1.1.42). Catalysed by isocitrate dehydrogenase: SPSK_09014. Then: Oxalosuccinate <=> 2-Oxoglutarate + CO2 (R00268, EC 1.1.1.42). Catalysed by isocitrate dehydrogenase: SPSK_09014. Alternatively: Isocitrate + NADP+ <=> 2-Oxoglutarate + CO2 + NADPH + H+ (R00267, EC 1.1.1.42). Catalysed by isocitrate dehydrogenase: SPSK_09014. Alternatively: Isocitrate + NAD+ <=> 2-Oxoglutarate + CO2 + NADH + H+ (R00709, EC 1.1.1.41). Catalysed by isocitrate dehydrogenase (NAD+): SPSK_01714, SPSK_09281.
(4) 2-Oxoglutarate + Enzyme N6-(lipoyl)lysine => [Dihydrolipoyllysine-residue succinyltransferase] S-succinyldihydrolipoyllysine. 2-Oxoglutarate + Thiamin diphosphate <=> 3-Carboxy-1-hydroxypropyl-ThPP + CO2 (R00621, EC 1.2.4.2). Catalysed by 2-oxoglutarate dehydrogenase E1 component: SPSK_01410. Then: 3-Carboxy-1-hydroxypropyl-ThPP + Enzyme N6-(lipoyl)lysine <=> [Dihydrolipoyllysine-residue succinyltransferase] S-succinyldihydrolipoyllysine + Thiamin diphosphate (R03316, EC 1.2.4.2). Catalysed by 2-oxoglutarate dehydrogenase E1 component: SPSK_01410. Alternatively: 2-Oxoglutarate + Enzyme N6-(lipoyl)lysine <=> [Dihydrolipoyllysine-residue succinyltransferase] S-succinyldihydrolipoyllysine + CO2 (R01700, EC 1.2.4.2). Catalysed by 2-oxoglutarate dehydrogenase E1 component: SPSK_01410.
(5) [Dihydrolipoyllysine-residue succinyltransferase] S-succinyldihydrolipoyllysine => Succinyl-CoA + Enzyme N6-(dihydrolipoyl)lysine. Succinyl-CoA + Enzyme N6-(dihydrolipoyl)lysine <=> CoA + [Dihydrolipoyllysine-residue succinyltransferase] S-succinyldihydrolipoyllysine (R02570, EC 2.3.1.61). Catalysed by 2-oxoglutarate dehydrogenase E2 component (dihydrolipoamide succinyltransferase): SPSK_00516.
(6) Enzyme N6-(dihydrolipoyl)lysine <=> Enzyme N6-(lipoyl)lysine. Enzyme N6-(dihydrolipoyl)lysine + NAD+ <=> Enzyme N6-(lipoyl)lysine + NADH + H+ (R07618, EC 1.8.1.4). Catalysed by dihydrolipoyl dehydrogenase: SPSK_00489.
(7) Succinyl-CoA <=> Succinate. GTP + Succinate + CoA <=> GDP + Orthophosphate + Succinyl-CoA (R00432, EC 6.2.1.4). Catalysed by succinyl-CoA synthetase alpha subunit: SPSK_07522, SPSK_08680; succinyl-CoA synthetase beta subunit: SPSK_08941. Alternatively: ITP + Succinate + CoA <=> IDP + Orthophosphate + Succinyl-CoA (R00727, EC 6.2.1.4). Catalysed by succinyl-CoA synthetase alpha subunit: SPSK_07522, SPSK_08680; succinyl-CoA synthetase beta subunit: SPSK_08941.
(8) Succinate <=> Fumarate. Quinone + Succinate <=> Hydroquinone + Fumarate (R02164, EC 1.3.5.1). Catalysed by succinate dehydrogenase (ubiquinone) flavoprotein subunit: SPSK_08603; succinate dehydrogenase (ubiquinone) iron-sulfur subunit: SPSK_09529; succinate dehydrogenase (ubiquinone) cytochrome b560 subunit: SPSK_09780; succinate dehydrogenase (ubiquinone) membrane anchor subunit: SPSK_00895.
(9) Fumarate <=> (S)-Malate. (S)-Malate <=> Fumarate + H2O (R01082, EC 4.2.1.2). Catalysed by fumarate hydratase, class II: SPSK_09005.
(10) (S)-Malate <=> Oxaloacetate. (S)-Malate + NAD+ <=> Oxaloacetate + NADH + H+ (R00342, EC 1.1.1.37). Catalysed by malate dehydrogenase: SPSK_02491, SPSK_07596.

Pentose phosphate pathway (Pentose phosphate cycle) (module M00004, complete in this genome)
(1) beta-D-Glucose 6-phosphate <=> D-Glucono-1,5-lactone 6-phosphate. beta-D-Glucose 6-phosphate + NADP+ <=> D-Glucono-1,5-lactone 6-phosphate + NADPH + H+ (R02736, EC 1.1.1.363, 1.1.1.49). Catalysed by glucose-6-phosphate 1-dehydrogenase: SPSK_08785. Alternatively: beta-D-Glucose 6-phosphate + NAD+ <=> D-Glucono-1,5-lactone 6-phosphate + NADH + H+ (R10907, EC 1.1.1.363). Catalysed by glucose-6-phosphate 1-dehydrogenase: SPSK_08785.
(2) D-Glucono-1,5-lactone 6-phosphate <=> 6-Phospho-D-gluconate. D-Glucono-1,5-lactone 6-phosphate + H2O <=> 6-Phospho-D-gluconate (R02035, EC 3.1.1.31). Catalysed by 6-phosphogluconolactonase: SPSK_07876.
(3) 6-Phospho-D-gluconate <=> D-Ribulose 5-phosphate. 6-Phospho-D-gluconate + NADP+ <=> D-Ribulose 5-phosphate + CO2 + NADPH + H+ (R01528, EC 1.1.1.44). Catalysed by 6-phosphogluconate dehydrogenase: SPSK_02374. Alternatively: 6-Phospho-D-gluconate + NAD+ <=> D-Ribulose 5-phosphate + CO2 + NADH + H+ (R10221, EC 1.1.1.343). Catalysed by 6-phosphogluconate dehydrogenase: SPSK_02374.
(4) D-Ribulose 5-phosphate <=> D-Xylulose 5-phosphate (R01529, EC 5.1.3.1). Catalysed by ribulose-phosphate 3-epimerase: SPSK_00887.
(5) From the product of step 3: D-Ribulose 5-phosphate <=> D-Ribose 5-phosphate. D-Ribose 5-phosphate <=> D-Ribulose 5-phosphate (R01056, EC 5.3.1.6). Catalysed by ribose 5-phosphate isomerase A: SPSK_07846; ribose 5-phosphate isomerase B: SPSK_08017.
(6) D-Ribose 5-phosphate + D-Xylulose 5-phosphate <=> Sedoheptulose 7-phosphate + D-Glyceraldehyde 3-phosphate. Sedoheptulose 7-phosphate + D-Glyceraldehyde 3-phosphate <=> D-Ribose 5-phosphate + D-Xylulose 5-phosphate (R01641, EC 2.2.1.1). Catalysed by transketolase: SPSK_04927.
(7) Sedoheptulose 7-phosphate + D-Glyceraldehyde 3-phosphate <=> D-Erythrose 4-phosphate + D-Fructose 6-phosphate (R08575, EC 2.2.1.2). Catalysed by transaldolase: SPSK_06378, SPSK_09195, SPSK_09361.
(8) D-Erythrose 4-phosphate + D-Xylulose 5-phosphate <=> D-Fructose 6-phosphate + D-Glyceraldehyde 3-phosphate. D-Fructose 6-phosphate + D-Glyceraldehyde 3-phosphate <=> D-Erythrose 4-phosphate + D-Xylulose 5-phosphate (R01067, EC 2.2.1.1). Catalysed by transketolase: SPSK_04927.
(9) D-Fructose 6-phosphate <=> alpha-D-Glucose 6-phosphate. alpha-D-Glucose 6-phosphate <=> D-Fructose 6-phosphate (R13199, EC 5.3.1.9). Catalysed by glucose-6-phosphate isomerase: SPSK_08908.
(10) alpha-D-Glucose 6-phosphate <=> beta-D-Glucose 6-phosphate (R02739, EC 5.1.3.15, 5.3.1.9). Catalysed by glucose-6-phosphate 1-epimerase: SPSK_01217; glucose-6-phosphate isomerase: SPSK_08908.

Valine/isoleucine biosynthesis, pyruvate => valine / 2-oxobutanoate => isoleucine (module M00019, complete in this genome)
(1) Pyruvate <=> (S)-2-Acetolactate. (S)-2-Acetolactate + CO2 <=> 2 Pyruvate (R00226, EC 2.2.1.6). Catalysed by acetolactate synthase I/II/III large subunit: SPSK_06023; acetolactate synthase I/III small subunit: SPSK_00297.
(2) (S)-2-Acetolactate <=> 3-Hydroxy-3-methyl-2-oxobutanoic acid (R05071, EC 1.1.1.86). Catalysed by ketol-acid reductoisomerase: SPSK_07472.
(3) 3-Hydroxy-3-methyl-2-oxobutanoic acid => (R)-2,3-Dihydroxy-3-methylbutanoate. (R)-2,3-Dihydroxy-3-methylbutanoate + NADP+ <=> 3-Hydroxy-3-methyl-2-oxobutanoic acid + NADPH + H+ (R04440, EC 1.1.1.86). Catalysed by ketol-acid reductoisomerase: SPSK_07472.
Alternative to steps 2-3: (S)-2-Acetolactate => (R)-2,3-Dihydroxy-3-methylbutanoate. (R)-2,3-Dihydroxy-3-methylbutanoate + NADP+ <=> (S)-2-Acetolactate + NADPH + H+ (R04439, EC 1.1.1.86). Catalysed by ketol-acid reductoisomerase: SPSK_07472.
(4) (R)-2,3-Dihydroxy-3-methylbutanoate <=> 3-Methyl-2-oxobutanoic acid. (R)-2,3-Dihydroxy-3-methylbutanoate <=> 3-Methyl-2-oxobutanoic acid + H2O (R04441, EC 4.2.1.9). Catalysed by dihydroxy-acid dehydratase: SPSK_03151, SPSK_07278.
(5) 3-Methyl-2-oxobutanoic acid <=> L-Valine. L-Valine + 2-Oxoglutarate <=> 3-Methyl-2-oxobutanoic acid + L-Glutamate (R01214, EC 2.6.1.42). Catalysed by branched-chain amino acid aminotransferase: SPSK_03401, SPSK_09318, SPSK_09410.
(6) New starting compound: 2-Oxobutanoate <=> (S)-2-Aceto-2-hydroxybutanoate. Pyruvate + 2-Oxobutanoate <=> (S)-2-Aceto-2-hydroxybutanoate + CO2 (R08648, EC 2.2.1.6). Catalysed by acetolactate synthase I/II/III large subunit: SPSK_06023; acetolactate synthase I/III small subunit: SPSK_00297.
(7) (S)-2-Aceto-2-hydroxybutanoate <=> (R)-3-Hydroxy-3-methyl-2-oxopentanoate (R05069, EC 1.1.1.86). Catalysed by ketol-acid reductoisomerase: SPSK_07472.
(8) (R)-3-Hydroxy-3-methyl-2-oxopentanoate => (R)-2,3-Dihydroxy-3-methylpentanoate. (R)-2,3-Dihydroxy-3-methylpentanoate + NADP+ <=> (R)-3-Hydroxy-3-methyl-2-oxopentanoate + NADPH + H+ (R05068, EC 1.1.1.86). Catalysed by ketol-acid reductoisomerase: SPSK_07472.
(9) (R)-2,3-Dihydroxy-3-methylpentanoate <=> (S)-3-Methyl-2-oxopentanoic acid. (R)-2,3-Dihydroxy-3-methylpentanoate <=> (S)-3-Methyl-2-oxopentanoic acid + H2O (R05070, EC 4.2.1.9). Catalysed by dihydroxy-acid dehydratase: SPSK_03151, SPSK_07278.
(10) (S)-3-Methyl-2-oxopentanoic acid <=> L-Isoleucine. L-Isoleucine + 2-Oxoglutarate <=> (S)-3-Methyl-2-oxopentanoic acid + L-Glutamate (R02199, EC 2.6.1.42). Catalysed by branched-chain amino acid aminotransferase: SPSK_03401, SPSK_09318, SPSK_09410.

Histidine biosynthesis, PRPP => histidine (module M00026, complete in this genome)
(1) 5-Phospho-alpha-D-ribose 1-diphosphate <=> 1-(5-Phospho-D-ribosyl)-ATP. 1-(5-Phospho-D-ribosyl)-ATP + Diphosphate <=> ATP + 5-Phospho-alpha-D-ribose 1-diphosphate (R01071, EC 2.4.2.17). Catalysed by ATP phosphoribosyltransferase: SPSK_06362.
(2) 1-(5-Phospho-D-ribosyl)-ATP <=> Phosphoribosyl-AMP. 1-(5-Phospho-D-ribosyl)-ATP + H2O <=> Phosphoribosyl-AMP + Diphosphate (R04035, EC 3.6.1.31). Catalysed by phosphoribosyl-ATP pyrophosphohydrolase / phosphoribosyl-AMP cyclohydrolase / histidinol dehydrogenase: SPSK_01021.
(3) Phosphoribosyl-AMP <=> 5-(5-Phospho-D-ribosylaminoformimino)-1-(5-phosphoribosyl)-imidazole-4-carboxamide. Phosphoribosyl-AMP + H2O <=> 5-(5-Phospho-D-ribosylaminoformimino)-1-(5-phosphoribosyl)-imidazole-4-carboxamide (R04037, EC 3.5.4.19). Catalysed by phosphoribosyl-ATP pyrophosphohydrolase / phosphoribosyl-AMP cyclohydrolase / histidinol dehydrogenase: SPSK_01021.
(4) 5-(5-Phospho-D-ribosylaminoformimino)-1-(5-phosphoribosyl)-imidazole-4-carboxamide <=> N-(5'-Phospho-D-1'-ribulosylformimino)-5-amino-1-(5''-phospho-D-ribosyl)-4-imidazolecarboxamide (R04640, EC 5.3.1.16). Catalysed by phosphoribosylformimino-5-aminoimidazole carboxamide ribotide isomerase: SPSK_07823.
(5) N-(5'-Phospho-D-1'-ribulosylformimino)-5-amino-1-(5''-phospho-D-ribosyl)-4-imidazolecarboxamide <=> D-erythro-1-(Imidazol-4-yl)glycerol 3-phosphate. N-(5'-Phospho-D-1'-ribulosylformimino)-5-amino-1-(5''-phospho-D-ribosyl)-4-imidazolecarboxamide + L-Glutamine <=> D-erythro-1-(Imidazol-4-yl)glycerol 3-phosphate + 1-(5'-Phosphoribosyl)-5-amino-4-imidazolecarboxamide + L-Glutamate (R04558, EC 4.3.2.10). Catalysed by imidazole glycerol-phosphate synthase: SPSK_09025.
(6) D-erythro-1-(Imidazol-4-yl)glycerol 3-phosphate <=> 3-(Imidazol-4-yl)-2-oxopropyl phosphate. D-erythro-1-(Imidazol-4-yl)glycerol 3-phosphate <=> 3-(Imidazol-4-yl)-2-oxopropyl phosphate + H2O (R03457, EC 4.2.1.19). Catalysed by imidazoleglycerol-phosphate dehydratase: SPSK_10999.
(7) 3-(Imidazol-4-yl)-2-oxopropyl phosphate <=> L-Histidinol phosphate. L-Histidinol phosphate + 2-Oxoglutarate <=> 3-(Imidazol-4-yl)-2-oxopropyl phosphate + L-Glutamate (R03243, EC 2.6.1.9). Catalysed by histidinol-phosphate aminotransferase: SPSK_01755.
(8) L-Histidinol phosphate <=> L-Histidinol. L-Histidinol phosphate + H2O <=> L-Histidinol + Orthophosphate (R03013, EC 3.1.3.15). Catalysed by histidinol-phosphatase (PHP family): SPSK_00564.
(9) L-Histidinol <=> L-Histidinal. L-Histidinol + NAD+ <=> L-Histidinal + NADH + H+ (R03012, EC 1.1.1.23). Catalysed by phosphoribosyl-ATP pyrophosphohydrolase / phosphoribosyl-AMP cyclohydrolase / histidinol dehydrogenase: SPSK_01021.
(10) L-Histidinal <=> L-Histidine. L-Histidinal + H2O + NAD+ <=> L-Histidine + NADH + H+ (R01163, EC 1.1.1.23). Catalysed by phosphoribosyl-ATP pyrophosphohydrolase / phosphoribosyl-AMP cyclohydrolase / histidinol dehydrogenase: SPSK_01021.

Lysine biosynthesis, AAA pathway, 2-oxoglutarate => 2-aminoadipate => lysine (module M00030, complete in this genome)
(1) 2-Oxoglutarate + Acetyl-CoA <=> (R)-2-Hydroxybutane-1,2,4-tricarboxylate. Acetyl-CoA + H2O + 2-Oxoglutarate <=> (R)-2-Hydroxybutane-1,2,4-tricarboxylate + CoA (R00271, EC 2.3.3.14). Catalysed by homocitrate synthase: SPSK_02501.
(2) (R)-2-Hydroxybutane-1,2,4-tricarboxylate <=> (Z)-But-1-ene-1,2,4-tricarboxylate. (R)-2-Hydroxybutane-1,2,4-tricarboxylate <=> (Z)-But-1-ene-1,2,4-tricarboxylate + H2O (R03444, EC 4.2.1.-). Catalysed by homoaconitase: SPSK_08585.
(3) (Z)-But-1-ene-1,2,4-tricarboxylate <=> Homoisocitrate. Homoisocitrate <=> (Z)-But-1-ene-1,2,4-tricarboxylate + H2O (R04371, EC 4.2.1.36). Catalysed by homoaconitate hydratase: SPSK_03952.
(4) Homoisocitrate <=> 2-Oxoadipate. Homoisocitrate + NAD+ <=> 2-Oxoadipate + CO2 + NADH + H+ (R01934, EC 1.1.1.87). Catalysed by homoisocitrate dehydrogenase: SPSK_09424.
(5) 2-Oxoadipate <=> L-2-Aminoadipate. L-2-Aminoadipate + 2-Oxoglutarate <=> 2-Oxoadipate + L-Glutamate (R01939, EC 2.6.1.39). Catalysed by aromatic amino acid aminotransferase I / 2-aminoadipate transaminase: SPSK_08879.
(6) L-2-Aminoadipate <=> L-2-Aminoadipate adenylate. L-2-Aminoadipate + ATP <=> L-2-Aminoadipate adenylate + Diphosphate (R03098, EC 1.2.1.95). Catalysed by L-2-aminoadipate reductase: SPSK_02958.
(7) L-2-Aminoadipate adenylate <=> alpha-Aminoadipoyl-S-acyl enzyme. L-2-Aminoadipate adenylate + Holo-Lys2 <=> alpha-Aminoadipoyl-S-acyl enzyme + AMP (R04863, EC 1.2.1.95). Catalysed by L-2-aminoadipate reductase: SPSK_02958.
(8) alpha-Aminoadipoyl-S-acyl enzyme <=> L-2-Aminoadipate 6-semialdehyde. alpha-Aminoadipoyl-S-acyl enzyme + NADPH + H+ <=> L-2-Aminoadipate 6-semialdehyde + Holo-Lys2 + NADP+ (R04390, EC 1.2.1.95). Catalysed by L-2-aminoadipate reductase: SPSK_02958.
(9) L-2-Aminoadipate 6-semialdehyde <=> N6-(L-1,3-Dicarboxypropyl)-L-lysine. N6-(L-1,3-Dicarboxypropyl)-L-lysine + NADP+ + H2O <=> L-Glutamate + L-2-Aminoadipate 6-semialdehyde + NADPH + H+ (R02315, EC 1.5.1.10). Catalysed by saccharopine dehydrogenase (NADP+, L-glutamate forming): SPSK_03190.
(10) N6-(L-1,3-Dicarboxypropyl)-L-lysine <=> L-Lysine. N6-(L-1,3-Dicarboxypropyl)-L-lysine + NAD+ + H2O <=> L-Lysine + 2-Oxoglutarate + NADH + H+ (R00715, EC 1.5.1.7). Catalysed by saccharopine dehydrogenase (NAD+, L-lysine forming): SPSK_03427.

De novo purine biosynthesis, PRPP + glutamine => IMP (module M00048, complete in this genome)
(1) 5-Phospho-alpha-D-ribose 1-diphosphate + L-Glutamine <=> 5-Phosphoribosylamine. 5-Phosphoribosylamine + Diphosphate + L-Glutamate <=> L-Glutamine + 5-Phospho-alpha-D-ribose 1-diphosphate + H2O (R01072, EC 2.4.2.14). Catalysed by amidophosphoribosyltransferase: SPSK_08721.
(2) 5-Phosphoribosylamine <=> 5'-Phosphoribosylglycinamide. ATP + 5-Phosphoribosylamine + Glycine <=> ADP + Orthophosphate + 5'-Phosphoribosylglycinamide (R04144, EC 6.3.4.13). Catalysed by phosphoribosylamine--glycine ligase / phosphoribosylformylglycinamidine cyclo-ligase: SPSK_02255.
(3) 5'-Phosphoribosylglycinamide <=> 5'-Phosphoribosyl-N-formylglycinamide. 10-Formyltetrahydrofolate + 5'-Phosphoribosylglycinamide <=> Tetrahydrofolate + 5'-Phosphoribosyl-N-formylglycinamide (R04325, EC 2.1.2.2). Catalysed by phosphoribosylglycinamide formyltransferase: SPSK_09795.
